Bile acid biosynthesis in Homo sapiens (part 2 of 2)
Subsystem of blankName (saracardoso/Metabolic_Models), a genome-scale metabolic model of Homo sapiens. It holds 230 reactions and 97 genes.

117. MAR01685, EC 1.14.13.15
   5beta-cholestane-3alpha,7alpha,26-triol + NADP+ -> 3alpha,7alpha-dihydroxy-5beta-cholestan-26-al + H+ + NADPH  (mitochondria)
   Genes: CYP27A1
   Evidence: PMID 1708392, 9660774 Closed in the default model.

118. MAR01693, EC 1.14.13.15
   3alpha,7alpha-dihydroxy-5beta-cholestan-26-al + NADPH + O2 -> 3alpha,7alpha-dihydroxy-5beta-cholestanate + H2O + NADP+  (mitochondria)
   Genes: CYP27A1
   Evidence: PMID 1708392, 9660774 Closed in the default model.

119. RE1807M, EC 1.14.13.67
   3alpha,7alpha-dihydroxy-5beta-cholestan-26-al + H2O + NADP+ -> 3alpha,7alpha-dihydroxy-5beta-cholestanate + 2 H+ + NADPH  (mitochondria)
   Genes: CYP27A1
   Evidence: PMID 9660774 Closed in the default model.

120. 5-Beta-Cytochrome P450, Family 27, Subfamily A, Polypeptide 1, EC 1.14.13.15
   5beta-cholestane-3alpha,7alpha,26-triol + H+ + NADPH + O2 -> 3alpha,7alpha-dihydroxy-5beta-cholestan-26-al + 2 H2O + NADP+  (mitochondria)
   Genes: CYP27A1 Closed in the default model.

121. RE1804M, EC 1.5.3.11
   5beta-cholestane-3alpha,7alpha,26-triol + NAD+ -> 3alpha,7alpha-dihydroxy-5beta-cholestan-26-al + H+ + NADH  (mitochondria)
   Genes: CYP27A1
   Evidence: PMID 9660774 Closed in the default model.

122. MAR01687, EC 1.14.15.15
   5beta-cholestane-3alpha,7alpha-diol + H+ + NADPH + O2 -> 5beta-cholestane-3alpha,7alpha,27-triol + H2O + NADP+  (mitochondria)
   Genes: CYP27A1
   Evidence: PMID 11454857 Closed in the default model.

123. MAR01689, EC 1.14.15.15
   5beta-cholestane-3alpha,7alpha,27-triol + NAD+ -> 3alpha,7alpha-dihydroxy-5beta-cholestan-27-al + H+ + NADH  (mitochondria)
   Genes: CYP27A1
   Evidence: PMID 9660774 Closed in the default model.

124. MAR01691, EC 1.14.13.15
   3alpha,7alpha-dihydroxy-5beta-cholestan-27-al + H2O + NADP+ -> 3alpha,7alpha-dihydroxy-5beta-cholestanate + 2 H+ + NADPH  (mitochondria)
   Genes: CYP27A1
   Evidence: PMID 9660774 Closed in the default model.

125. MAR01699, EC 6.2.1.28, 6.2.1.7
   3alpha,7alpha-dihydroxy-5beta-cholestanate + ATP + CoA -> 25(R)DHCA-CoA + AMP + PPi  (endoplasmic reticulum)
   Genes: SLC27A5 or SLC27A2
   Evidence: PMID 10198260, 12543708, 3183523 Closed in the default model.

126. MAR01700, EC 6.2.1.28, 6.2.1.7
   3alpha,7alpha-dihydroxy-5beta-cholestanate + ATP + CoA -> 25(R)DHCA-CoA + AMP + PPi  (peroxisome)
   Genes: SLC27A5 or SLC27A2
   Evidence: PMID 10198260, 12543708, 3183523

127. MAR01703, EC 5.1.99.4
   25(R)DHCA-CoA -> 25(S)DHCA-CoA  (peroxisome)
   Genes: AMACR
   Evidence: PMID 7649182, 11060344, 10655068 Closed in the default model.

128. MAR01704, EC 1.17.99.3
   25(S)DHCA-CoA + O2 -> 3alpha,7alpha-dihydroxy-5beta-cholest-24-enoyl-CoA + H2O2  (peroxisome)
   Genes: ACOX2
   Evidence: PMID 8943006, 8387517 Closed in the default model.

129. MAR01706, EC 4.2.1.107
   3alpha,7alpha-dihydroxy-5beta-cholest-24-enoyl-CoA + H2O -> (24R,25R)3alpha,7alpha,24-trihydroxy-5beta-cholestanoyl-CoA  (peroxisome)
   Genes: ACAA1 and EHHADH and HSD17B4
   Evidence: PMID 8902629

130. MAR01708, EC 4.2.1.107
   (24R,25R)3alpha,7alpha,24-trihydroxy-5beta-cholestanoyl-CoA + NAD+ -> 3alpha,7alpha-dihydroxy-24-oxo-5beta-cholestanoyl coa + H+ + NADH  (peroxisome)
   Genes: ACAA1 and EHHADH and HSD17B4
   Evidence: PMID 8902629

131. MAR01710, EC 2.3.1.176, 2.3.1.154
   3alpha,7alpha-dihydroxy-24-oxo-5beta-cholestanoyl coa + CoA -> chenodeoxycholoyl-CoA + propanoyl-CoA  (peroxisome)
   Genes: ACAA1 or SCP2 or MYO5B
   Evidence: PMID 1703300, 10706581

132. MAR01720, EC 2.3.1.65
   chenodeoxycholoyl-CoA + taurine -> CoA + taurochenodeoxycholate  (peroxisome)
   Genes: BAAT
   Evidence: PMID 12810727, 6884990

133. Bile Acid Coenzyme A: Amino Acid N-Acyltransferase, EC 2.3.1.65
   chenodeoxycholoyl-CoA + glycine -> CoA + glycochenodeoxycholate  (peroxisome)
   Genes: BAAT Closed in the default model.

134. Hydroxysteroid (17-Beta) Dehydrogenase 4
   (24R,25R)3alpha,7alpha,24-trihydroxy-5beta-cholestanoyl-CoA + 2 H+ + 2 NADPH + O2 -> 3alpha,7alpha-dihydroxy-5beta-cholest-24-enoyl-CoA + 3 H2O + 2 NADP+  (peroxisome)
   Genes: HSD17B4

135. Acyl-Coenzyme A Oxidase 2, Branched Chain, EC 1.3.3.6
   3alpha,7alpha-dihydroxy-5beta-cholest-24-enoyl-CoA + FADH2 + 0.5 O2 -> (24R,25R)3alpha,7alpha,24-trihydroxy-5beta-cholestanoyl-CoA + FAD  (peroxisome)
   Genes: ACOX2
   Evidence: PMID 11181649 Closed in the default model.

136. Peroxisomal Thiolase 2, EC 2.7.7.4
   7 3alpha,7alpha-dihydroxy-5beta-cholest-24-enoyl-CoA + 3 CO2 + 8 CoA + 2 H2O -> 8 propanoyl-CoA + 7 Chenodeoxyglycocholoyl Coenzyme A  (peroxisome)
   Genes: SCP2
   Evidence: PMID 1703300

137. Bile Acid Coenzyme A: Amino Acid N-Acyltransferase, EC 2.3.1.65
   glycine + Chenodeoxyglycocholoyl Coenzyme A -> CoA + glycochenodeoxycholate  (peroxisome)
   Genes: BAAT

138. Alpha-Methylacyl Coenzyme A Racemase (Reductase), EC 5.1.99.4
   25(R)DHCA-CoA + 0.5 O2 -> 3alpha,7alpha-dihydroxy-5beta-cholest-24-enoyl-CoA + H2O  (peroxisome)
   Genes: AMACR

139. Propionyl Coenzyme A C2-Trimethyltridecanoyltransferase, EC 2.3.1.154
   25(R)DHCA-CoA + CoA + O2 -> chenodeoxycholoyl-CoA + H2O + propanoyl-CoA  (peroxisome)
   Genes: SCP2
   Evidence: PMID 10706581

140. MAR01727, EC 6.2.1.7
   AMP + chenodeoxycholoyl-CoA + PPi -> ATP + chenodiol + CoA  (endoplasmic reticulum)
   Genes: SLC27A5 or SLC27A2
   Evidence: PMID 10749848, 10884298, 15026425, 438652, 6173037 Closed in the default model.

141. MAR01735, EC 1.14.13.98
   cholesterol + H+ + NADPH + O2 -> 24-hydroxycholesterol + H2O + NADP+  (cytosol)
   Genes: CYP46A1
   Evidence: PMID 14640697, 10377398

142. MAR01737, EC 1.14.13.99
   24-hydroxycholesterol + H+ + NADPH + O2 -> cholest-5-ene-3beta,7alpha,24(S)-triol + H2O + NADP+  (cytosol)
   Genes: CYP39A1
   Evidence: PMID 10748047 Closed in the default model.

143. MAR01738, EC 1.1.1.181
   cholest-5-ene-3beta,7alpha,24(S)-triol + NAD+ -> 4-cholesten-7alpha,24(S)-diol-3-one + H+ + NADH  (cytosol)
   Genes: HSD3B7
   Evidence: PMID 12679481, 11067870 Closed in the default model.

144. MAR01739, EC 1.14.13.95
   4-cholesten-7alpha,24(S)-diol-3-one + H+ + NADPH + O2 -> 4-cholesten-7alpha,12alpha,24(S)-triol-3-one + H2O + NADP+  (cytosol)
   Genes: CYP8B1
   Evidence: PMID 10051404 Closed in the default model.

145. MAR01740, EC 1.3.1.3
   4-cholesten-7alpha,12alpha,24(S)-triol-3-one + H+ + NADPH -> 5beta-cholestan-7alpha,12alpha,24(S)-triol-3-one + NADP+  (cytosol)
   Genes: AKR1D1
   Evidence: PMID 7508385 Closed in the default model.

146. MAR01742, EC 1.1.1.50
   5beta-cholestan-7alpha,12alpha,24(S)-triol-3-one + H+ + NADPH -> 5beta-cholestan-3alpha,7alpha,12alpha,24(S)-tetrol + NADP+  (cytosol)
   Genes: AKR1C4
   Evidence: PMID 11158055 Closed in the default model.

147. MAR01741, EC 1.3.1.3
   4-cholesten-7alpha,24(S)-diol-3-one + H+ + NADPH -> 5beta-cholestan-7alpha,24(S)-diol-3-one + NADP+  (cytosol)
   Genes: AKR1D1
   Evidence: PMID 7508385 Closed in the default model.

148. MAR01743, EC 1.1.1.50
   5beta-cholestan-7alpha,24(S)-diol-3-one + H+ + NADPH -> 5beta-cholestan-3alpha,7alpha,24(S)-triol + NADP+  (cytosol)
   Genes: AKR1C4
   Evidence: PMID 11158055 Closed in the default model.

149. MAR01746, EC 1.14.13.15
   5beta-cholestan-3alpha,7alpha,12alpha,24(S)-tetrol + H+ + NADPH + O2 -> 5beta-cholestan-3alpha,7alpha,12alpha,24(S),27-pentol + H2O + NADP+  (mitochondria)
   Genes: CYP27A1
   Evidence: PMID 1708392, 2019602, 9660774 Closed in the default model.

150. MAR01748, EC 1.14.13.15
   5beta-cholestan-3alpha,7alpha,12alpha,24(S),27-pentol + H+ + NADPH + O2 -> 3alpha,7alpha,12alpha,24(S)-tetrahydroxy-5beta-cholestan-27-al + 2 H2O + NADP+  (mitochondria)
   Genes: CYP27A1
   Evidence: PMID 1708392, 9660774 Closed in the default model.

151. MAR01750, EC 1.14.13.15
   3alpha,7alpha,12alpha,24(S)-tetrahydroxy-5beta-cholestan-27-al + NADPH + O2 -> H2O + NADP+ + tetraHCA  (mitochondria)
   Genes: CYP27A1
   Evidence: PMID 1708392, 9660774 Closed in the default model.

152. MAR01747, EC 1.14.13.15
   5beta-cholestan-3alpha,7alpha,24(S)-triol + H+ + NADPH + O2 -> 5beta-cholestan-3alpha,7alpha,24(S),27-tetrol + H2O + NADP+  (mitochondria)
   Genes: CYP27A1
   Evidence: PMID 1708392, 2019602, 9660774 Closed in the default model.

153. MAR01749, EC 1.14.13.15
   5beta-cholestan-3alpha,7alpha,24(S),27-tetrol + H+ + NADPH + O2 -> 3alpha,7alpha,24(S)-trihydroxy-5beta-cholestan-27-al + 2 H2O + NADP+  (mitochondria)
   Genes: CYP27A1
   Evidence: PMID 1708392, 9660774 Closed in the default model.

154. MAR01751, EC 1.14.13.15
   3alpha,7alpha,24(S)-trihydroxy-5beta-cholestan-27-al + NADPH + O2 -> 3,7,24THCA + H2O + NADP+  (mitochondria)
   Genes: CYP27A1
   Evidence: PMID 1708392, 9660774 Closed in the default model.

155. MAR01754, EC 6.2.1.7
   ATP + CoA + tetraHCA -> 25(R)TetraHCA-CoA + AMP + PPi  (cytosol)
   Genes: SLC27A5 or SLC27A2
   Evidence: PMID 10479480, 10749848, 11980911 Closed in the default model.

156. MAR01756, EC 6.2.1.7
   3,7,24THCA + ATP + CoA -> 3,7,24THCA-CoA + AMP + PPi  (cytosol)
   Genes: SLC27A5 or SLC27A2
   Evidence: PMID 10479480, 10749848, 11980911 Closed in the default model.

157. MAR01760, EC 5.1.99.4
   25(R)TetraHCA-CoA -> (24R,25R)3alpha,7alpha,12alpha,24-tetrahydroxy-5beta-cholestanoyl-CoA  (peroxisome)
   Genes: AMACR
   Evidence: PMID 7649182, 11060344, 10655068 Closed in the default model.

158. MAR01761, EC 5.1.99.4
   3,7,24THCA-CoA -> (24R,25R)3alpha,7alpha,24-trihydroxy-5beta-cholestanoyl-CoA  (peroxisome)
   Genes: AMACR
   Evidence: PMID 7649182, 11060344, 10655068 Closed in the default model.

159. MAR01762, EC 1.14.13.15
   cholesterol + H+ + NADPH + O2 -> 27-hydroxycholesterol + H2O + NADP+  (mitochondria)
   Genes: CYP27A1
   Evidence: PMID 1708392 Closed in the default model.

160. MAR01765, EC 1.14.13.100
   27-hydroxycholesterol + H+ + NADPH + O2 -> cholest-5-ene-3beta,7alpha,27-triol + H2O + NADP+  (cytosol)
   Genes: CYP7B1
   Evidence: PMID 10588945 Closed in the default model.

161. MAR01766, EC 1.1.1.181
   cholest-5-ene-3beta,7alpha,27-triol + NAD+ -> 4-cholesten-7alpha,27-diol-3-one + H+ + NADH  (cytosol)
   Genes: HSD3B7
   Evidence: PMID 12679481, 11067870 Closed in the default model.

162. MAR01767, EC 1.14.13.95
   4-cholesten-7alpha,27-diol-3-one + H+ + NADPH + O2 -> 4-cholesten-7alpha,12alpha,27-triol-3-one + H2O + NADP+  (cytosol)
   Genes: CYP8B1
   Evidence: PMID 10051404 Closed in the default model.

163. MAR01768, EC 1.3.1.3
   4-cholesten-7alpha,12alpha,27-triol-3-one + H+ + NADPH -> 5beta-cholestan-7alpha,12alpha,27-triol-3-one + NADP+  (cytosol)
   Genes: AKR1D1
   Evidence: PMID 7508385 Closed in the default model.

164. MAR01770, EC 1.1.1.50
   5beta-cholestan-7alpha,12alpha,27-triol-3-one + H+ + NADPH -> 5beta-cholestane-3alpha,7alpha,12alpha,26-tetrol + NADP+  (cytosol)
   Genes: AKR1C4
   Evidence: PMID 11158055 Closed in the default model.

165. MAR01769, EC 1.3.1.3
   4-cholesten-7alpha,27-diol-3-one + H+ + NADPH -> 5beta-cholestan-7alpha,27-diol-3-one + NADP+  (cytosol)
   Genes: AKR1D1
   Evidence: PMID 7508385 Closed in the default model.

166. MAR01771, EC 1.1.1.50
   5beta-cholestan-7alpha,27-diol-3-one + H+ + NADPH -> 5beta-cholestane-3alpha,7alpha,26-triol + NADP+  (cytosol)
   Genes: AKR1C4
   Evidence: PMID 11158055 Closed in the default model.

167. MAR01776, EC 1.14.99.38
   cholesterol + H+ + NADPH + O2 -> 25-hydroxycholesterol + H2O + NADP+  (endoplasmic reticulum)
   Genes: CH25H
   Evidence: PMID 9852097

168. MAR01777, EC 1.14.13.100
   25-hydroxycholesterol + H+ + NADPH + O2 -> cholest-5-ene-3beta,7alpha,25-triol + H2O + NADP+  (endoplasmic reticulum)
   Genes: CYP7B1
   Evidence: PMID 10588945 Closed in the default model.

169. Cholest-5-Ene-3Beta, 7Alpha-Diol:NAD+ 3-Oxidoreductase Bile Acid Biosynthesis, EC 1.1.1.181
   25-hydroxycholesterol + NADP+ -> 7alpha-hydroxycholest-4-en-3-one + H+ + NADPH  (endoplasmic reticulum)
   Genes: HSD3B7
   Evidence: PMID 12679481 Closed in the default model.

170. MAR01781, EC 1.14.99.38
   cholesterol + H+ + NADPH + O2 -> 20-hydroxycholesterol + H2O + NADP+  (endoplasmic reticulum)
   Genes: CH25H
   Evidence: PMID 9852097 Closed in the default model.

171. MAR01783, EC 1.1.1.145, 5.3.3.1
   20-hydroxycholesterol + NAD+ -> 7alpha-hydroxycholest-4-en-3-one + H+ + NADH  (endoplasmic reticulum)
   Genes: HSD3B1 or HSD3B2
   Evidence: PMID 11067870, 11454857, 10599696, 1401999 Closed in the default model.

172. MAR01784, EC 1.14.99.38
   cholesterol + H+ + NADPH + O2 -> 26-hydroxycholesterol + H2O + NADP+  (mitochondria)
   Genes: CH25H
   Evidence: PMID 9852097 Closed in the default model.

173. RE2814M, EC 3.5.1.14
   26-hydroxycholesterol + NAD+ -> H+ + NADH + 7alpha-hydroxycholest-4-en-3-one  (mitochondria) Closed in the default model.

174. MAR01785, EC 1.14.99.38
   cholesterol + H+ + NADPH + O2 -> 26-hydroxycholesterol + H2O + NADP+  (endoplasmic reticulum)
   Genes: CH25H
   Evidence: PMID 9852097 Closed in the default model.

175. MAR01787
   26-hydroxycholesterol + NAD+ -> 7alpha-hydroxycholest-4-en-3-one + H+ + NADH  (endoplasmic reticulum) Closed in the default model.

176. Oxysterol 7Alpha-Hydroxylase
   26-hydroxycholesterol + H+ + NADPH + O2 -> H2O + NADP+ + cholest-5-ene-3beta,7alpha,27-triol  (endoplasmic reticulum)
   Genes: CYP7B1 Closed in the default model.

177. MAR01786, EC 1.14.99.38
   cholesterol + H+ + NADPH + O2 -> 26-hydroxycholesterol + H2O + NADP+  (cytosol)
   Genes: CH25H
   Evidence: PMID 9852097

178. MAR01797, EC 1.14.13.-
   26-hydroxycholesterol + H+ + NADPH + O2 -> cholest-5-ene-3beta,7alpha,27-triol + H2O + NADP+  (cytosol)
   Genes: CYP2E1 or CYP27A1
   Evidence: PMID 11181760, 11067870, 11454857 Closed in the default model.

179. MAR01810, EC 1.14.13.67
   5beta-cholestan-3alpha,7alpha,12alpha-triol + H+ + NADPH + O2 -> 5beta-cholestane-3alpha,7alpha,12alpha,25-tetrol + H2O + NADP+  (endoplasmic reticulum)
   Genes: CYP3A4
   Evidence: PMID 11454857, 9931427, 10706592

180. MAR01811, EC 1.14.13.15
   5beta-cholestane-3alpha,7alpha,12alpha,25-tetrol + H+ + NADPH + O2 -> 5beta-cholestane-3alpha,7alpha,12alpha,24s,25-pentol + H2O + NADP+  (endoplasmic reticulum)
   Genes: CYP27A1
   Evidence: PMID 11454857

181. MAR01813, EC 1.1.1.-
   3alpha,7alpha,12alpha,25-tetrahydroxy-5beta-cholestane-24-one + H+ + NADPH <-> 5beta-cholestane-3alpha,7alpha,12alpha,24s,25-pentol + NADP+  (endoplasmic reticulum)
   Genes: HSD17B14 or HSD3B7 or DHRS2 or HTATIP2 or RDH10 or MDH1B or RDH12 or CBR4 or CTBP1 or RDH13 or BDH2 or HSD11B1L or SDR9C7 or SDR16C5 or HSD11B2 or SDR42E2 or SDR42E1 or WWOX or AKR1C1 or ADH5 or AKR1B10 or HSD17B11 or AKR1C4 or HSD17B8 or AKR1B15 or RDH14
   Evidence: PMID 9931427, 10706592

182. MAR01831, EC 1.14.13.17
   cholate + H2O + NADP+ -> 3alpha,12alpha-dihydroxy-5beta-cholanate + H+ + NADPH + O2  (endoplasmic reticulum)
   Genes: CYP7A1
   Evidence: PMID 12393855, 11344576 Closed in the default model.

183. MAR01833, EC 6.2.1.7
   3alpha,12alpha-dihydroxy-5beta-cholanate + ATP + CoA -> AMP + deoxycholoyl-CoA + PPi  (endoplasmic reticulum)
   Genes: SLC27A5 or SLC27A2
   Evidence: PMID 6639941 Closed in the default model.

184. UDP-Glucuronosyltransferase (UGT) ER (deoxycholic acid), EC 2.4.1.17
   3alpha,12alpha-dihydroxy-5beta-cholanate + UDP-glucuronate -> UDP + Deoxycholic acid-24glucuronide, CDA-24G  (endoplasmic reticulum)
   Genes: UGT2B7 or UGT2A1
   Evidence: PMID 23756265, 21995321 Closed in the default model.

185. UDP-Glucuronosyltransferase (UGT) ER (deoxycholic acid), EC 2.4.1.17
   3alpha,12alpha-dihydroxy-5beta-cholanate + UDP-glucuronate -> UDP + Deoxycholic acid-3glucuronide, CDA-3G  (endoplasmic reticulum)
   Genes: UGT2B7 or UGT2A1
   Evidence: PMID 23756265, 21995321 Closed in the default model.

186. MAR01840, EC 1.14.13.95
   H+ + lithocholate + NADPH + O2 -> 3alpha,12alpha-dihydroxy-5beta-cholanate + H2O + NADP+  (endoplasmic reticulum)
   Genes: CYP8B1
   Evidence: PMID 11980911 Closed in the default model.

187. MAR01842, EC 6.2.1.-, 2.3.1.65
   AMP + H+ + PPi + taurolithocholate -> ATP + lithocholate + taurine  (peroxisome)
   Genes: BAAT
   Evidence: PMID 11980911, 11980911 Closed in the default model.

188. MAR01846, EC 2.8.2.14
   glycolithocholate + PAPS -> H+ + PAP + sulfoglycolithocholate  (cytosol)
   Genes: SULT2A1

189. MAR03908, EC 1.13.11.20
   cysteine + O2 -> 3-sulfinoalanine + 2 H+  (cytosol)
   Genes: CDO1
   Evidence: PMID 7524679

190. MAR03910, EC 4.1.1.15, 4.1.1.29
   3-sulfinoalanine + 2 H+ -> CO2 + hypotaurine  (cytosol)
   Genes: GAD1 or GAD2 or CSAD
   Evidence: PMID 1516767, 6128735, 6956856 Closed in the default model.

191. MAR08063
   2 3-sulfinoalanine + 2 H+ + O2 -> 2 L-cysteate  (cytosol) Closed in the default model.

192. MAR08065, EC 4.1.1.15, 4.1.1.29
   H+ + L-cysteate -> CO2 + taurine  (cytosol)
   Genes: GAD1 or GAD2 or CSAD Closed in the default model.

193. MAR04679, EC 1.13.11.19
   cysteamine + O2 -> H+ + hypotaurine  (cytosol)
   Genes: ADO
   Evidence: PMID 17153586, 17581819, 3657558

194. MAR08064
   2 3-sulfinoalanine + 2 H+ + O2 -> 2 L-cysteate  (mitochondria)

195. Cytochrome P450, Family 46, Subfamily A, Polypeptide 1
   cholesterol + H+ + NADPH + O2 -> H2O + NADP+ + 24-hydroxycholesterol  (endoplasmic reticulum)
   Genes: CYP46A1 Closed in the default model.

196. Oxysterol 7-Alpha-Hydroxylase, EC 1.14.13.15
   H+ + NADPH + O2 + 24-hydroxycholesterol -> H2O + NADP+ + cholest-5-ene-3beta,7alpha,24(S)-triol  (endoplasmic reticulum)
   Genes: CYP39A1 Closed in the default model.

197. Steroid Delta-Isomerase, EC 5.3.3.1
   NAD+ + 20-hydroxycholesterol -> H+ + NADH + 7alpha-hydroxycholest-4-en-3-one  (mitochondria)
   Genes: HSD3B1 or HSD3B2
   Evidence: PMID 10599696, 11067870, 11454857, 1401999 Closed in the default model.

198. 3Alpha-Hydroxysteroid 3-Dehydrogenase (Si-Specific), EC 1.1.1.50
   5beta-cholestane-3alpha,7alpha-diol + 2 NADP+ -> 2 H+ + 2 NADPH + 7alpha-hydroxycholest-4-en-3-one  (mitochondria)
   Evidence: PMID 11454857 Closed in the default model.

199. Formation of 7-Ketolithocholate
   H+ + NADPH + O2 + Chenodeoxycholate -> 2 H2O + NADP+ + 7-Ketolithocholate  (cytosol)
   Evidence: PMID 11344576, 6631218 Closed in the default model.

200. Formation of Ursodeoxycholate
   H+ + NADPH + 7-Ketolithocholate -> NADP+ + ursodeoxycholate  (cytosol)
   Evidence: PMID 11344576, 6631218

201. Formation of Ursodeoxycholyl Coa
   ATP + CoA + ursodeoxycholate -> AMP + PPi + Ursodeoxycholyl Coenzyme A  (cytosol)
   Evidence: PMID 11344576, 6631218

202. Ursodeoxycholic acid sulfotransferase, EC 2.8.2.14
   PAPS + ursodeoxycholate -> H+ + PAP + Ursodeoxycholic acid 3-sulfate  (cytosol)
   Genes: SULT2A1
   Evidence: PMID 16949895, 19131563, 25210150

203. MAR10128
   ATP + CoA + ursodeoxycholate -> AMP + PPi + ursodeoxycholoyl-CoA  (cytosol)

204. MAR10129
   H2O + ursodeoxycholoyl-CoA -> CoA + H+ + ursodeoxycholate  (cytosol) Closed in the default model.

205. 3-dehydro-chenodehydroxycholic acid formation, EC 1.14.13.97
   H+ + NADPH + O2 + Chenodeoxycholate -> 2 H2O + NADP+ + 3-Dehydrochenodeoxychollyc acid; 7oxo-3alpha-hydroxy-5beta-cholan-24-oic acid  (cytosol)
   Genes: CYP3A4
   Evidence: PMID 15708356, 17263554 Closed in the default model.

206. UDP-Glucuronosyltransferase (UGT) (cholic acid), EC 2.4.1.17
   cholate + UDP-glucuronate -> UDP + Cholic acid-24glucuronide, CA-24G  (endoplasmic reticulum)
   Genes: UGT2A1
   Evidence: PMID 10529008, 8244999, 21995321, 23756265 Closed in the default model.

207. UDP-Glucuronosyltransferase (UGT) cytosolic (chenodeoxycholic acid), EC 2.4.1.17
   UDP-glucuronate + Chenodeoxycholate -> UDP + Chenodeoxycholic acid-24glucuronide, CDCA-24G  (cytosol)
   Genes: UGT2A3 or UGT2A1 or UGT1A3
   Evidence: PMID 17058234, 23756265, 25210150 Closed in the default model.

208. UDP-Glucuronosyltransferase (UGT) (chenodeoxycholic acid), EC 2.4.1.17
   UDP-glucuronate + Chenodeoxycholate -> UDP + Chenodeoxycholic acid-24glucuronide, CDCA-24G  (endoplasmic reticulum)
   Genes: UGT2A3 or UGT2A1 or UGT1A3
   Evidence: PMID 17058234, 23756265, 25210150 Closed in the default model.

209. UDP-Glucuronosyltransferase (UGT) cytosolic (chenodeoxycholic acid), EC 2.4.1.17
   UDP-glucuronate + Chenodeoxycholate -> UDP + Chenodeoxycholic acid-3glucuronide, CDCA-3G  (cytosol)
   Genes: UGT2A3 or UGT2B7 or UGT2A1
   Evidence: PMID 17058234, 23756265, 25210150, 16749861, 10529008 Closed in the default model.

210. UDP-Glucuronosyltransferase (UGT) ER (chenodeoxycholic acid), EC 2.4.1.17
   UDP-glucuronate + Chenodeoxycholate -> UDP + Chenodeoxycholic acid-3glucuronide, CDCA-3G  (endoplasmic reticulum)
   Genes: UGT2A3 or UGT2B7 or UGT2A1
   Evidence: PMID 17058234, 23756265, 25210150, 16749861, 10529008 Closed in the default model.

211. Chenodeoxycholic acid 6alpha-hydroxylase, EC 1.14.13.97
   H+ + NADPH + O2 + Chenodeoxycholate -> H2O + NADP+ + Hyocholic acid; gamma-Muricholate  (cytosol)
   Genes: CYP3A4
   Evidence: PMID 10216279, 17263554 Closed in the default model.

212. UDP-Glucuronosyltransferase (UGT) cytosolic (hyocholic acid), EC 2.4.1.17
   UDP-glucuronate + Hyocholic acid; gamma-Muricholate -> UDP + Hyocholic acid-24glucuronide, HCA-24G  (cytosol)
   Genes: UGT2A3 or UGT2B7 or UGT2A1
   Evidence: PMID 10529008, 8244999, 21995321, 23756265 Closed in the default model.

213. UDP-Glucuronosyltransferase (UGT) cytosolic (hyocholic acid), EC 2.4.1.17
   UDP-glucuronate + Hyocholic acid; gamma-Muricholate -> UDP + Hyocholic acid-6glucuronide, HCA-6G  (cytosol)
   Genes: UGT2B4 or UGT2B7
   Evidence: PMID 10529008, 8244999, 23756265 Closed in the default model.

214. UDP-Glucuronosyltransferase (UGT) (hyocholic acid), EC 2.4.1.17
   UDP-glucuronate + Hyocholic acid; gamma-Muricholate -> UDP + Hyocholic acid-24glucuronide, HCA-24G  (endoplasmic reticulum)
   Genes: UGT2A3 or UGT2B7 or UGT2A1
   Evidence: PMID 10529008, 8244999, 21995321, 23756265 Closed in the default model.

215. UDP-Glucuronosyltransferase (UGT) ER (hyocholic acid), EC 2.4.1.17
   UDP-glucuronate + Hyocholic acid; gamma-Muricholate -> UDP + Hyocholic acid-6glucuronide, HCA-6G  (endoplasmic reticulum)
   Genes: UGT2B4 or UGT2B7
   Evidence: PMID 10529008, 8244999, 23756265 Closed in the default model.

216. UDP-Glucuronosyltransferase (UGT) (hyodeoxycholic acid), EC 2.4.1.17
   UDP-glucuronate + hyodeoxycholate -> H+ + UDP + Hyodeoxycholic acid-24glucuronide, HDCA-24G  (endoplasmic reticulum)
   Genes: UGT2A3 or UGT2A1 or UGT1A3
   Evidence: PMID 10529008, 8244999, 21995321, 23756265 Closed in the default model.

217. UDP-Glucuronosyltransferase (UGT) ER (hyodeoxycholic acid), EC 2.4.1.17
   UDP-glucuronate + hyodeoxycholate -> H+ + UDP + Hyodeoxycholic acid-6glucuronide, HDCA-6G  (endoplasmic reticulum)
   Genes: UGT2A3 or UGT2B4 or UGT2B7 or UGT2A1
   Evidence: PMID 10529008, 8244999, 23756265 Closed in the default model.

218. UDP-Glucuronosyltransferase (UGT) ER (lithocholic acid), EC 2.4.1.17
   lithocholate + UDP-glucuronate -> UDP + Lithocholic acid-24glucuronide, CDCA-24G  (endoplasmic reticulum)
   Genes: UGT2A3 or UGT2B7 or UGT2A1 or UGT1A3
   Evidence: PMID 17058234, 23756265, 25210150 Closed in the default model.

219. UDP-Glucuronosyltransferase (UGT) ER (lithocholic acid), EC 2.4.1.17
   lithocholate + UDP-glucuronate -> UDP + Lithocholic acid-3glucuronide, CDCA-3G  (endoplasmic reticulum)
   Genes: UGT2A3 or UGT2B7 or UGT2A1
   Evidence: PMID 17058234, 23756265, 25210150, 16749861, 10529008, 21995321 Closed in the default model.

220. Taurodeoxycholic acid sulfotransferase, EC 2.8.2.14
   PAPS + taurodeoxycholate -> H+ + PAP + Taurodeoxycholic acid 3-sulfate  (cytosol)
   Genes: SULT2A1
   Evidence: PMID 16949895, 19131563, 25210150 Closed in the default model.

221. MAR10080
   ATP + CoA + alpha-muricholic acid -> AMP + PPi + alpha-muricholoyl-CoA  (cytosol)
   Evidence: PMID 17404808, 19498215 Closed in the default model.

222. MAR10092
   H2O + alpha-muricholoyl-CoA -> CoA + H+ + alpha-muricholic acid  (cytosol)
   Evidence: PMID 12810727, 6884990 Closed in the default model.

223. MAR10094, EC 6.2.1.7
   ATP + CoA + beta-muricholic acid -> AMP + PPi + beta-muricholoyl-CoA  (cytosol)
   Evidence: PMID 12810727, 6884990 Closed in the default model.

224. MAR10095
   H2O + beta-muricholoyl-CoA -> CoA + H+ + beta-muricholic acid  (cytosol)
   Evidence: PMID 12810727, 6884990 Closed in the default model.

225. MAR10097, EC 6.2.1.7
   ATP + CoA + omega-muricholic acid -> AMP + PPi + omega-muricholoyl-CoA  (cytosol)
   Evidence: PMID 12810727, 6884990 Closed in the default model.

226. MAR10098
   H2O + omega-muricholoyl-CoA -> CoA + H+ + omega-muricholic acid  (cytosol)
   Evidence: PMID 12810727, 6884990 Closed in the default model.

227. MAR10105, EC 6.2.1.7
   ATP + CoA + hyocholic acid -> AMP + PPi + hyocholoyl-CoA  (cytosol)
   Evidence: PMID 12810727, 6884990 Closed in the default model.

228. MAR10106
   H2O + hyocholoyl-CoA -> CoA + H+ + hyocholic acid  (cytosol)
   Evidence: PMID 12810727, 6884990 Closed in the default model.

229. MAR10111, EC 6.2.1.7
   ATP + CoA + dehydrocholic acid -> AMP + PPi + dehydrocholoyl-CoA  (cytosol)
   Evidence: PMID 12810727, 6884990 Closed in the default model.

230. MAR10112
   H2O + dehydrocholoyl-CoA -> CoA + H+ + dehydrocholic acid  (cytosol)
   Evidence: PMID 12810727, 6884990 Closed in the default model.